1208_or_mb1_mdr_rdr_dp_mb2_lib_bz_fix (JorgeAEP/JorgeEspejel_MasterThesis), a genome-scale metabolic model of an organism or community that the file does not name: subsystems with one or two reactions
The model file names no subsystems; reactions are grouped by the subsystem or pathway that their identifiers have in BiGG, VMH, KEGG or MetaCyc, so a group may be only a fragment of its pathway.

Benzoate degradation
- Coenzyme A + 3-Oxoadipyl-CoA → Acetyl-CoA + Succinyl-CoA in the cytosol. 3-oxoadipyl-CoA thiolase (EC 2.3.1.16, 2.3.1.174), encoded by GJPKOK_00911 or GJPKOK_02173.

Urea cycle and metabolism of amino groups
- 4-Aminobutanal + H2O + Nicotinamide adenine dinucleotide phosphate ⇌ 4-Aminobutanoate + 2 H+ + Nicotinamide adenine dinucleotide phosphate - reduced in the cytosol. 4-Aminobutyraldehyde:NAD+ oxidoreductase (EC 1.2.1.3), encoded by GJPKOK_00449 or GJPKOK_01170.

Aromatic Acid Breakdown
- 4-Hydroxyphenylacetaldehyde + H2O + Nicotinamide adenine dinucleotide ⇌ 4-Hydroxyphenylacetate + 2 H+ + Nicotinamide adenine dinucleotide - reduced in the cytosol. Aldehyde dehydrogenase  4 hydroxyphenylacetaldehyde  NAD (EC 1.2.1.53), encoded by GJPKOK_00016.
- 5-Carboxy-2-oxohept-3-enedioate + H+ → 2-Hydroxyhepta-2-4-dienedioate + CO2 in the cytosol. OPET decarboxylase, encoded by GJPKOK_03053.

Cofactor and Prosthetic Group Biosynthesis, Thiamine Metabolism
- 4-Hydroxy-benzyl alcohol + Nicotinamide adenine dinucleotide ⇌ 4-Hydroxybenzaldehyde + H+ + Nicotinamide adenine dinucleotide - reduced in the cytosol. 4 hydroxy benzyl alcohol dehydrogenase, no gene assigned.

Aminosugars metabolism
- N-Acetyl-D-glucosamine 6-phosphate ⇌ N-Acetyl-D-glucosamine 1-phosphate in the cytosol. Phosphoacetylglucosamine mutase (EC 5.4.2.3), encoded by GJPKOK_01337.

Energy Production and Conversion
- H+ + Pyruvate + Thiamine diphosphate → CO2 + Hydroxy ethyl Thiamin diphosphate in the cytosol. Acetolactate synthase (EC 2.2.1.6), no gene assigned.
- L-Malate + Menaquinone 7 → Menaquinol 7 + Oxaloacetate in the cytosol. Malate dehydrogenase (menaquinone 7 as acceptor), encoded by GJPKOK_01725.

Vitamins and Cofactor Biosynthesis
- Coenzyme A + H2O → 2 H+ + Pantetheine 4'-phosphate + Adenosine 3',5'-bisphosphate in the cytosol. Acyl Carrier Protein Synthase (EC 3.6.1.-), encoded by GJPKOK_00802.

Vitamins & Cofactor Biosynthesis
- Acyl carrier protein + H2O → Apoprotein + 2 H+ + Pantetheine 4'-phosphate in the cytosol. [acyl-carrier-protein] phosphodiesterase (EC 3.1.4.14), no gene assigned.

Alternate Carbon, Butanediol Metabolism
- R Acetoin + Coenzyme A + Nicotinamide adenine dinucleotide → Acetaldehyde + Acetyl-CoA + H+ + Nicotinamide adenine dinucleotide - reduced in the cytosol. Acetoin dehydrogenase, encoded by GJPKOK_00834 or (GJPKOK_03135 and GJPKOK_03136 and GJPKOK_03137) or (GJPKOK_03136 and GJPKOK_03137 and GJPKOK_03160).

Pyruvate Met
- Acetyl phosphate + H2O → Acetate + H+ + Phosphate in the cytosol. Acylphosphatase (2) (EC 3.6.1.7), encoded by GJPKOK_03260.

Selenoamino acid metabolism
- ATP + H+ + Selenate → Adenylylselenate + Diphosphate in the cytosol. Selenate adenylyltransferase (EC 2.7.7.4), encoded by GJPKOK_01142.
- Adenylylselenate + ATP → 3'-Phosphoadenylylselenate + ADP + H+ in the cytosol. Adenylyl-selenate kinase (EC 2.7.1.25), encoded by GJPKOK_01142.

Transport of unknown mechanism
- Acetamide [extracellular space] → Acetamide [cytosol]. Acetamide transport, extracellular, no gene assigned.
- Biotin [cytosol] ⇌ Biotin [extracellular space]. Release of biotin across the basolatral membrane, no gene assigned.

Coenzymes and prosthetic groups
- 5-amino-1-(5-phospho-D-ribosyl)imidazole + H2O → 4-Amino-5-hydroxymethyl-2-methylpyrimidine + Glycolaldehyde + 0.5 O2 + Phosphate in the cytosol. 4 amino 5 hydroxymethyl 2 methylpyrimidine synthetase, encoded by GJPKOK_01789.

IMP Biosynthesis
- 5-amino-1-(5-phospho-D-ribosyl)imidazole + CO2 ⇌ 5-amino-1-(5-phospho-D-ribosyl)imidazole-4-carboxylate + H+ in the cytosol. Phosphoribosylaminoimidazole carboxylase (EC 4.1.1.21), encoded by GJPKOK_03789 or (GJPKOK_02864 and GJPKOK_02865).

Ubiquinone Biosynthesis
- 2-Demethylmenaquinone 8 + S-Adenosyl-L-methionine + H+ → S-Adenosyl-L-homocysteine + Menaquinol 8 in the cytosol. S-adenosylmethione:2-demthylmenaquinone methyltransferase (menaquinone 8), encoded by GJPKOK_01131.

Pentose and glucuronate interconversions
- L-Arabinose + H+ + Nicotinamide adenine dinucleotide phosphate - reduced → L Arabinitol + Nicotinamide adenine dinucleotide phosphate in the cytosol. Arabinose reductase (EC 1.1.1.2, 1.1.1.21), encoded by GJPKOK_02020.
- ATP + D-Ribulose → ADP + H+ + D-Ribulose 5-phosphate in the cytosol. D-ribulokinase (D-ribulose) (EC 2.7.1.16, 2.7.1.47), encoded by GJPKOK_03838.

arsenate detoxification II
- Arsenate + Reduced thioredoxin + H+ → Arsenite + H2O + Oxidized thioredoxin in the cytosol. Arsenate reductase (thioredoxin) (EC 1.20.4.1, 1.20.4.4), encoded by GJPKOK_03495.

ROS Detoxification
- 2 Hydrogen peroxide → 2 H2O + O2 in the cytosol. Catalase (EC 1.11.1.21, 1.11.1.6), encoded by GJPKOK_00588 or GJPKOK_00589 or GJPKOK_01174 or GJPKOK_03047 or GJPKOK_03048.
- 2 H+ + 2 Superoxide anion → Hydrogen peroxide + O2 in the cytosol. Superoxide dismutase (EC 1.15.1.1), encoded by GJPKOK_02201.

Sulfite metabolism
- Hydrogen cyanide + Thiosulfate → H+ + Sulfite + Thiocyanate in the cytosol. Cyanide sulfurtransferase (EC 2.8.1.1), encoded by GJPKOK_00424 or GJPKOK_01010 or GJPKOK_01620 or GJPKOK_02344 or GJPKOK_03928.
- Mercaptopyruvate + Sulfite → Pyruvate + Thiosulfate in the cytosol. 3-Mercaptopyruvate:Cyanide Sulfurtransferase, no gene assigned.

Energy Metabolism
- 2 Ferricytochrome c [cytosol] + H+ [cytosol] + Menaquinol 8 [cytosol] → 2 Ferrocytochrome C [cytosol] + 3 H+ [periplasm] + Menaquinone 8 [cytosol]. Menaquinone cytochrome oxidoreductase (periplasmic) 3 proton translocated / 2e-, encoded by GJPKOK_03521.

Fatty acid biosynthesis
- 2 H+ + 2 Nicotinamide adenine dinucleotide phosphate - reduced + 2 O2 + Phosphatidylglycerol (dihexadecanoyl, n-C16:0) → 4 H2O + 2 Nicotinamide adenine dinucleotide phosphate + Phosphatidylglycerol (dihexadec-9-enoyl, n-C16:1) in the cytosol. PG160 desaturase  pg C160  pg C161d9, no gene assigned.

Phenylacetyl-CoA pathway
- Coenzyme A + 2 H2O + 1,2-Dihydroxy-1,2-dihydrophenylacetyl-CoA → (3S)-3-Hydroxyadipyl-CoA + Acetyl-CoA + H+ + Hydrogen in the cytosol. 1,2-Dihydroxy-1,2-dihydrophenylacetyl-CoA Hydratase/Isomerase/Ketothiolase complex, encoded by GJPKOK_00911 and GJPKOK_00920 and GJPKOK_01018.
- (3S)-3-Hydroxyadipyl-CoA → Hydrogen + 3-Oxoadipyl-CoA in the cytosol. 3-hydroxyadipyl-CoA dehydrogenase, encoded by GJPKOK_00629.

Inositol Metabolism
- D-2,3-Diketo 4-deoxy-epi-inositol + H2O → 2-Deoxy-5-keto-D-gluconic acid + H+ in the cytosol. D-2,3-Diketo 4-deoxy-epi-inositol dehydratase (EC 3.7.1), encoded by GJPKOK_03309 and GJPKOK_03323.
- Coenzyme A + Malonate semialdehyde + Nicotinamide adenine dinucleotide → Acetyl-CoA + CO2 + Nicotinamide adenine dinucleotide - reduced in the cytosol. Methylmalonate-semialdehyde dehydrogenase (malonic semialdehyde) (EC 1.2.1.18, 1.2.1.27), encoded by GJPKOK_03322.

Alternate Carbon, Ascorbate and Aldarate Metabolism
- 2 5 Dioxopentanoate + H2O + Nicotinamide adenine dinucleotide phosphate ⇌ 2-Oxoglutarate + 2 H+ + Nicotinamide adenine dinucleotide phosphate - reduced in the cytosol. Ketoglutarate semialdehyde dehydrogenase, encoded by GJPKOK_00848.

Formaldehyde Metabolism
- 2 Formaldehyde + H2O → Formate + H+ + Methanol in the cytosol. Formaldehyde dismutase, encoded by GJPKOK_00614.

Methane metabolism
- Formate + Nicotinamide adenine dinucleotide → CO2 + Nicotinamide adenine dinucleotide - reduced in the cytosol. Formate dehydrogenase (EC 1.2.1.2), encoded by GJPKOK_00456 or (GJPKOK_03345 and GJPKOK_03967).

Phosphate and sulfur
- O2 + Flavin mononucleotide reduced + Hexanesulfonate → FMN + H+ + H2O + Sulfite + Hexanal in the cytosol. FMN dependent monooxygenase  hexanesulfonate, no gene assigned.
- O2 + Taurine + Flavin mononucleotide reduced → FMN + H+ + H2O + Sulfite + Aminoacetaldehyde C2H5NO in the cytosol. FMN dependent monooxygenase  taurine, no gene assigned.

Photosynthesis
- H+ + Nicotinamide adenine dinucleotide phosphate + 2 Reduced ferredoxin ⇌ Nicotinamide adenine dinucleotide phosphate - reduced + 2 Oxidized ferredoxin in the cytosol. Ferredoxin---NADP+ reductase (EC 1.18.1.2), no gene assigned.

Oxidoreduction of electron transfer metabolites
- Hydrogen + Oxidized ferredoxin → Reduced ferredoxin + 2 H+ in the cytosol. FNRR3, no gene assigned.
- H+ + Nicotinamide adenine dinucleotide phosphate - reduced + Succinyl-CoA ⇌ Coenzyme A + Nicotinamide adenine dinucleotide phosphate + Succinic semialdehyde in the cytosol. Succinyl-coA reductase (NADPH) (EC 1.2.1.76), encoded by GJPKOK_03213.

Cholesterol metabolism
- Farnesyl diphosphate + Isopentenyl diphosphate → Geranylgeranyl diphosphate + Diphosphate in the cytosol. Farnesyltranstransferase (EC 2.5.1.29), encoded by GJPKOK_02509.

Cell Wall/Membrane/Envelope Metabolism
- CTP + Glycerol 3-phosphate + H+ → CDPglycerol + Diphosphate in the cytosol. Glycerol-3-phosphate cytidylyltransferase, no gene assigned.
- Phosphoenolpyruvate + UDP-N-acetyl-D-glucosamine → Phosphate + UDP-N-acetyl-3-O-(1-carboxyvinyl)-D-glucosamine in the cytosol. UDP-N-acetylglucosamine 1-carboxyvinyltransferase, encoded by GJPKOK_01757.

One carbon pool by folate
- S Aminomethyldihydrolipoylprotein + 5,6,7,8-Tetrahydrofolate → Dihydrolipolprotein + 5,10-Methylenetetrahydrofolate + Ammonium in the cytosol. Glycine cleavage complex (EC 2.1.2.10), encoded by GJPKOK_02528 or GJPKOK_03762.

Glucan Metabolism
- Beta-1,3/1,4-glucan (Barley, n=4, Glc beta1->3,4 Glc) + 3 H2O → 4 D-Glucose in the cytosol. Glucan hydrolysis by beta-1,4- and beta-1,3 glucosidase, encoded by GJPKOK_00839.
- Beta-1,3/1,4-glucan (Barley, n=6, Glc beta1->3,4 Glc) + 5 H2O → 6 D-Glucose in the cytosol. Glucan hydrolysis by beta-1,4- and beta-1,3 glucosidase, encoded by GJPKOK_00839.

Photorespiration/Glyoxylate Degredation
- Glyoxylate + H+ + Nicotinamide adenine dinucleotide - reduced + Ammonium → Glycine + H2O + Nicotinamide adenine dinucleotide in the cytosol. Gylcine dehydrogenase (deamidating), encoded by GJPKOK_00262.
- H+ + Oxalate → CO2 + Formate in the cytosol. Oxalate decarboxylase (EC 4.1.1.2), no gene assigned.

Glutathione metabolism
- 2 Reduced glutathione + Hydrogen peroxide → Oxidized glutathione + 2 H2O in the cytosol. Glutathione peridoxase (EC 1.11.1.9), encoded by GJPKOK_01816 or GJPKOK_03566.
- 5-Oxoproline + ATP + 2 H2O → ADP + L-Glutamate + H+ + Phosphate in the cytosol. 5-Oxoproline amidohydrolase (ATP-hydrolysing) (ir) (EC 3.5.2.9), encoded by GJPKOK_00019 and GJPKOK_00020.

Teichoic acid biosynthesis
- All trans Hexaprenyl diphosphate + Isopentenyl diphosphate → All-trans-Heptaprenyl diphosphate + Diphosphate in the cytosol. Trans-hexaprenyltranstransferase (EC 2.5.1.-), encoded by GJPKOK_01134.

Polyprenyl Metabolism
- 2-C-methyl-D-erythritol 2,4-cyclodiphosphate + 2 Reduced ferredoxin → H2O + 2 Oxidized ferredoxin + Hmbpp c in the cytosol. HMEDS, encoded by GJPKOK_02671.
- 2 H+ + Nicotinamide adenine dinucleotide - reduced + Hmbpp c → H2O + Isopentenyl diphosphate + Nicotinamide adenine dinucleotide in the cytosol. HMEDR, encoded by GJPKOK_01411.

Aromatic Compounds Degradation, Toluene Pathway
- 2-Hydroxymuconate semialdehyde + H2O → Formate + 2 H+ + 2-Oxopent-4-enoate in the cytosol. 2 hydroxymuconic semi aldehyde (EC 3.7.1.9), no gene assigned.
- 4-Hydroxy-2-oxohexanoic acid → Propanal + Pyruvate in the cytosol. 4-hydroxy-2-oxopentanoate aldolase(p-xylene) (EC 4.1.2.n4, 4.1.3.39, 4.1.3.43), no gene assigned.

ICIT transport
- H+ [extracellular space] + Isocitrate [extracellular space] → H+ [cytosol] + Isocitrate [cytosol]. Isocitrate transport inout via proton symport, encoded by GJPKOK_02751.

Fatty acid elongation
- Acetyl-CoA + 20 H+ + 7 Malonyl CoA + 14 Nicotinamide adenine dinucleotide phosphate - reduced → 7 CO2 + 8 Coenzyme A + 6 H2O + Hexadecanoate (n-C16:0) + 14 Nicotinamide adenine dinucleotide phosphate in the cytosol. B-ketoacyl synthetase (palmitate, n-C16:0) (EC 2.3.1.41, 2.3.1.85), encoded by GJPKOK_00811 or (GJPKOK_00811 and GJPKOK_02160).

Laminarine Metabolism
- H2O + Laminaribiose → 2 D-Glucose in the cytosol. Laminaribiase, encoded by GJPKOK_00839.

Mannan Metabolism
- H2O + Mannotriose (beta-1,4) → D-Mannose + Mannobiose (beta-1,4) in the cytosol. Mannase, no gene assigned.
- H2O + Mannobiose (beta-1,4) → 2 D-Mannose in the cytosol. Mannase, no gene assigned.

Alternate Carbon
- D-Mannose ⇌ D-Glucose in the cytosol. Manose epimerase, no gene assigned.

Cysteine and methionine metabolism
- L-Methionine ⇌ D-Methionine in the cytosol. METRR, encoded by GJPKOK_00479.

Nicotinate and nicotinamide metabolism
- H+ + Nicotinate + 5-Phospho-alpha-D-ribose 1-diphosphate ⇌ Nicotinate D-ribonucleotide + Diphosphate in the cytosol. NAPRTase (rev) (EC 2.4.2.11), encoded by GJPKOK_01677.

beta-Alanine metabolism
- L-Carnosine + H2O → Beta-Alanine + L-Histidine in the cytosol. Nalpha-(beta-alanyl)-L-histidine hydrolase IR, encoded by GJPKOK_02059.

Other
- H+ + Ammonia ⇌ Ammonium in the cytosol. Ammomnium proton dissociation, spontaneous (no gene).

NO3 transport
- Nitrate [extracellular space] ⇌ Nitrate [cytosol]. Nitrate transport, extracellular, encoded by GJPKOK_03056.

Biomass and maintenance functions
- ATP + H2O → ADP + H+ + Phosphate in the cytosol. Nucleoside-triphosphatase (ATP) (EC 3.6.1.15, 3.6.1.3, 3.6.1.5, 3.6.1.8, 3.6.3.1, 3.6.3.10, 3.6.3.11, 3.6.3.12, 3.6.3.14, 3.6.3.15, 3.6.3.16, 3.6.3.17, 3.6.3.18, 3.6.3.19, 3.6.3.2, 3.6.3.20, 3.6.3.21, 3.6.3.22, 3.6.3.23, 3.6.3.24, 3.6.3.25, 3.6.3.26, 3.6.3.27, 3.6.3.28, 3.6.3.29, 3.6.3.3, 3.6.3.30, 3.6.3.31, 3.6.3.32, 3.6.3.33, 3.6.3.34, 3.6.3.35, 3.6.3.36, 3.6.3.37, 3.6.3.38, 3.6.3.39, 3.6.3.4, 3.6.3.40, 3.6.3.41, 3.6.3.42, 3.6.3.43, 3.6.3.44, 3.6.3.46, 3.6.3.47, 3.6.3.48, 3.6.3.49, 3.6.3.5, 3.6.3.50, 3.6.3.51, 3.6.3.52, 3.6.3.53, 3.6.3.54, 3.6.3.6, 3.6.3.7, 3.6.3.8, 3.6.3.9, 3.6.4.1, 3.6.4.10, 3.6.4.11, 3.6.4.12, 3.6.4.13, 3.6.4.2, 3.6.4.3, 3.6.4.4, 3.6.4.5, 3.6.4.6, 3.6.4.7, 3.6.4.8, 3.6.4.9), encoded by GJPKOK_00444 or GJPKOK_01599.
- ATP + H2O → ADP + H+ + Phosphate in the cytosol. ATP maintenance requirement (EC 3.6.1.15, 3.6.1.3, 3.6.1.5), no gene assigned.

Ubiquinone and other terpenoid-quinone biosynthesis
- All-trans-Heptaprenyl diphosphate + Isopentenyl diphosphate → All-trans-Octaprenyl diphosphate + Diphosphate in the cytosol. R05611, no gene assigned.

D-Arginine and D-ornithine metabolism
- Ornithine → D-Ornithine in the cytosol. ORNR, encoded by GJPKOK_00479.

Pantothenate and CoA biosynthesis
- Beta-Alanine + ATP + (R)-Pantoate → AMP + H+ + (R)-Pantothenate + Diphosphate in the cytosol. Pantoate---beta-alanine ligase (EC 6.3.2.1), encoded by GJPKOK_03901.

Gluconeogenesis
- H+ + Lipoamide + Pyruvate → S-Acetyldihydrolipoamide + CO2 in the cytosol. Pyruvate dehydrogenase (lipoamide) (EC 1.2.4.1), encoded by GJPKOK_01814 and GJPKOK_02405.
- S-Acetyldihydrolipoamide + Coenzyme A ⇌ Acetyl-CoA + Dihydrolipoamide in the cytosol. Pyruvate dehydrogenase (dihydrolipoamide) reversible (EC 2.3.1.12, 2.3.1.168), encoded by GJPKOK_00247 or GJPKOK_01054 or GJPKOK_02405 or GJPKOK_03133.

Pyruvate metabolism/TCA Reactions
- Bicarbonate + Phosphoenolpyruvate → Oxaloacetate + Phosphate in the cytosol. Phosphoenolpyruvate carboxylase, encoded by GJPKOK_03532.

Calvin cycle/Pentose phosphate pathway
- D-Fructose 6-phosphate + Phosphate → Acetyl phosphate + D-Erythrose 4-phosphate + H2O in the cytosol. Phosphoketolase (fructose-6-phosphate utilizing), encoded by GJPKOK_03918.

CoA Biosynthesis
- D-4'-Phosphopantothenate + ATP + L-Cysteine → N-((R)-4-Phosphopantothenoyl)-L-cysteine + AMP + H+ + Diphosphate in the cytosol. 4'-Phosphopantothenate:L-cysteine ligase (EC 6.3.2.5), encoded by GJPKOK_02012.

Vitamin B6 metabolism
- H+ + Nicotinamide adenine dinucleotide phosphate - reduced + Pyridoxal → Nicotinamide adenine dinucleotide phosphate + Pyridoxine in the cytosol. Pyridoxine:NADP+ 4-oxidoreductase (EC 1.1.1.65), encoded by GJPKOK_00502.

Raffinose Metabolism
- H2O + Raffinose → D-Fructose + Melibiose in the cytosol. Raffinose hydrolyzing enzyme (EC 3.2.1.26), encoded by GJPKOK_00688 or GJPKOK_02269.

Alternate Carbon source
- H2O + Raffinose → D-Fructose + Melibiose in the periplasm. Raffinose hydrolase (EC 3.2.1.26), encoded by GJPKOK_02269.

Thiamine metabolism
- ATP + Thiamin → AMP + H+ + Thiamine diphosphate in the cytosol. Thiamine diphosphokinase (EC 2.7.6.2), no gene assigned.

Aminosugar metabolism
- H2O + UDP-N-acetyl-D-glucosamine ⇌ N-Acetyl-D-mannosamine + H+ + UDP in the cytosol. UDP-N-acetyl-D-glucosamine 2-epimerase (Hydrolysis) (EC 3.2.1.183, 5.1.3.14, 5.1.3.7), encoded by GJPKOK_03889.
- UDP-N-acetyl-D-glucosamine ⇌ UDP-N-acetyl-D-galactosamine in the cytosol. UDP-N-acetylglucosamine 4-epimerase (EC 5.1.3.2, 5.1.3.7), encoded by GJPKOK_01428 or GJPKOK_03266.

Peptidoglycan Metabolism
- Undecaprenyl-diphospho-N-acetylmuramoyl-L-alanyl-gamma-D-glutamyl-L-lysyl-D-alanyl-D-alanine + UDP-N-acetyl-D-glucosamine → H+ + Undecaprenyl-diphospho-N-acetylmuramoyl-(N-acetylglucosamine)-L-alanyl-gamma-D-glutamyl-L-lysyl-D-alanyl-D-alanine + UDP in the cytosol. UDP-N-acetylglucosamine-N-acetylmuramyl-(pentapeptide)pyrophosphoryl-undecaprenol N-acetylglucosamine transferase (EC 2.4.1.227), encoded by GJPKOK_02494.

Nucleotides and nucleic acids
- 2 H2O + O2 + Urate → Allantoin + CO2 + Hydrogen peroxide in the cytosol. Uricase (EC 1.7.3.3), encoded by GJPKOK_00535.